Phospholipid Biosynthesis CL(14:0/18:0/14:0/18:0) (SMP0630532, PW670314)

Organism: Alloprevotella tannerae ATCC 51259
Category: Metabolite Pathway / Metabolic
Propagated by homology from SMP0001817

Description:
Phospholipids are membrane components in E. coli. The major phospholipids of E. coli are phosphatidylethanolamine, phosphatidylglycerol, and cardiolipin. All phospholipids contain sn-glycerol-3-phosphate esterified with fatty acids at the sn-1 and sn-2 positions. The reaction starts from a glycerone phosphate (dihydroxyacetone phosphate) produced in glycolysis. The glycerone phosphate is transformed into an sn-glycerol 3-phosphate (glycerol 3 phosphate) by NADPH-driven glycerol-3-phosphate dehydrogenase. sn-Glycerol 3-phosphate is transformed to a 1-acyl-sn-glycerol 3-phosphate (lysophosphatidic acid). This can be achieved by an sn-glycerol-3-phosphate acyltransferase that interacts either with a long-chain acyl-CoA or with an acyl-[acp]. The 1-acyl-sn-glycerol 3-phosphate is transformed into a 1,2-diacyl-sn-glycerol 3-phosphate (phosphatidic acid) through a 1-acylglycerol-3-phosphate O-acyltransferase. This compound is then converted into a CPD-diacylglycerol through a CTP phosphatidate cytididyltransferase. CPD-diacylglycerol can be transformed either into an L-1-phosphatidylserine or an L-1-phosphatidylglycerol-phosphate through a phosphatidylserine synthase or a phosphatidylglycerophosphate synthase, respectively. The L-1-phosphatidylserine transforms into L-1-phosphatidylethanolamine through a phosphatidylserine decarboxylase. On the other hand, L-1-phosphatidylglycerol-phosphate gets transformed into an L-1-phosphatidyl-glycerol through a phosphatidylglycerophosphatase. These 2 products combine to produce a cardiolipin and an ethanolamine. The L-1 phosphatidyl-glycerol can also interact with cardiolipin synthase resulting in a glycerol and a cardiolipin.

Proteins:
Glycerol-3-phosphate dehydrogenase; Phosphatidate cytidylyltransferase; CDP-diacylglycerol--serine O-phosphatidyltransferase; Cardiolipin synthase; Pyruvate dehydrogenase

Genes in the diagram:
GCWU000325_01363, GCWU000325_01475, GCWU000325_01077, cdsA, GCWU000325_01782, GCWU000325_02504, pssA, GCWU000325_01370, GCWU000325_02098, GCWU000325_01317

Metabolites:
acyl-[acp] ; a holo-[acyl-carrier protein]; Carbon dioxide; CDP-DG(14:0/18:0); CL(14:0/18:0/14:0/18:0); Coenzyme A; Cytidine monophosphate; Cytidine triphosphate; Dihydroxyacetone phosphate; Ethanolamine; Glycerol; Glycerol 3-phosphate; Hydrogen Ion; L-Serine; LysoPA(14:0/0:0); NADP; NADPH; PA(14:0/18:0); PE(14:0/18:0); PG(14:0/18:0); PGP(14:0/18:0); Phosphate; Protein; PS(14:0/18:0); Pyrophosphate; Stearoyl-CoA; Tetradecanoyl-CoA ; Water

Reactions among these elements:
1. 2 PG(14:0/18:0) => Glycerol + CL(14:0/18:0/14:0/18:0); catalyst: cardiolipin synthase
2. PA(14:0/18:0) + Hydrogen Ion + Cytidine triphosphate => Pyrophosphate + CDP-DG(14:0/18:0); catalyst: Phosphatidate cytidylyltransferase